One subsystem of L_lactis_NZ9000 (DriesClose/Validation-PaRMMoSaHN), a genome-scale metabolic model of an organism or community that the file does not name: 3 reactions.

1. Acetate:CoA ligase (AMP-forming), EC 6.2.1.1
   ATP + CoA + Acetate → PPi + H+ + AMP + Acetyl-CoA  (cytosol)

2. ATP:acetate adenylyltransferase, EC 6.2.1.1
   ATP + Acetate → PPi + Acetyl adenylate  (cytosol)

3. acetyl adenylate:CoA acetyltransferase, EC 6.2.1.1
   CoA + Acetyl adenylate → H+ + AMP + Acetyl-CoA  (cytosol)

Subsystem: acetate conversion to acetyl-CoA